Cardiolipin Biosynthesis CL(16:0/18:1(9Z)/18:3(9Z,12Z,15Z)/20:4(5Z,8Z,11Z,14Z)) (SMP0083674, PW084692)

Organism: Caenorhabditis elegans
Category: Metabolic

Description
Cardiolipin (CL) is an important component of the inner mitochondrial membrane where it constitutes about 20% of the total lipid composition. It is essential for the optimal function of numerous enzymes that are involved in mitochondrial energy metabolism (Wikipedia). Cardiolipin biosynthesis occurs mainly in the mitochondria, but there also exists an alternative synthesis route for CDP-diacylglycerol that takes place in the endoplasmic reticulum. This second route may supplement this pathway. All membrane-localized enzymes are coloured dark green in the image. First, dihydroxyacetone phosphate (or glycerone phosphate) from glycolysis is used by the cytosolic enzyme glycerol-3-phosphate dehydrogenase [NAD(+)] to synthesize sn-glycerol 3-phosphate. Second, the mitochondrial outer membrane enzyme glycerol-3-phosphate acyltransferase esterifies an acyl-group to the sn-1 position of sn-glycerol 3-phosphate to form 1-acyl-sn-glycerol 3-phosphate (lysophosphatidic acid or LPA). Third, the enzyme 1-acyl-sn-glycerol-3-phosphate acyltransferase converts LPA into phosphatidic acid (PA or 1,2-diacyl-sn-glycerol 3-phosphate) by esterifying an acyl-group to the sn-2 position of the glycerol backbone. PA is then transferred to the inner mitochondrial membrane to continue cardiolipin synthesis. Fourth, magnesium-dependent phosphatidate cytidylyltransferase catalyzes the conversion of PA into CDP-diacylglycerol. Fifth, CDP-diacylglycerol--glycerol-3-phosphate 3-phosphatidyltransferase synthesizes phosphatidylglycerophosphate (PGP). Sixth, phosphatidylglycerophosphatase and protein-tyrosine phosphatase dephosphorylates PGP to form phosphatidylglycerol (PG). Last, cardiolipin synthase catalyzes the synthesis of cardiolipin by transferring a phosphatidyl group from a second CDP-diacylglycerol to PG.

Steps
1. NADH + Dihydroxyacetone phosphate + Hydrogen Ion => NAD + Glycerol 3-phosphate; enzyme: Glycerol-3-phosphate dehydrogenase [NAD(+)], cytoplasmic (gpdh-2)
2. Palmityl-CoA + Glycerol 3-phosphate => Coenzyme A + LPA(16:0/0:0); enzyme: Probable glycerol-3-phosphate acyltransferase, mitochondrial (acl-6)
3. Oleoyl-CoA + LPA(16:0/0:0) => Coenzyme A + PA(16:0/18:1(9Z)); enzyme: Putative 1-acyl-sn-glycerol-3-phosphate acyltransferase acl-1 (acl-1)
4. Transport: PA(16:0/18:1(9Z)) [Mitochondrial Outer Membrane] => PA(16:0/18:1(9Z)) [Mitochondrial Inner Membrane]
5. PA(16:0/18:1(9Z)) + Cytidine triphosphate => CDP-DG(16:0/18:1(9Z)) + Pyrophosphate; enzyme: Phosphatidate cytidylyltransferase (cdgs-1); EC 2.7.7.41
6. CDP-DG(16:0/18:1(9Z)) + Glycerol 3-phosphate => Cytidine monophosphate + PGP(16:0/18:1(9Z)); enzyme: CDP-diacylglycerol--glycerol-3-phosphate 3-phosphatidyltransferase (pgs-1); EC 2.7.8.5
7. Water + PGP(16:0/18:1(9Z)) => PG(16:0/18:1(9Z)) + Phosphate; enzyme: Uncharacterized protein (F13D11.3)
8. CDP-DG(18:3(9Z,12Z,15Z)/20:4(5Z,8Z,11Z,14Z)) + PG(16:0/18:1(9Z)) => Cytidine monophosphate + CL(16:0/18:1(9Z)/18:3(9Z,12Z,15Z)/20:4(5Z,8Z,11Z,14Z)); enzyme: Probable cardiolipin synthase (CMP-forming) (crls-1)

Linked pathways
Glycolysis via Dihydroxyacetone phosphate

Proteins
Probable glycerol-3-phosphate dehydrogenase 2 (gpdh-2, P34517); Probable cardiolipin synthase (CMP-forming) (crls-1, O01916); Uncharacterized protein (F13D11.3, Q19388); CDP-diacylglycerol--glycerol-3-phosphate 3-phosphatidyltransferase (pgs-1, Q9BL79); Phosphatidate cytidylyltransferase (cdgs-1, P53439); Putative 1-acyl-sn-glycerol-3-phosphate acyltransferase acl-1 (acl-1, Q93841); Probable glycerol-3-phosphate acyltransferase, mitochondrial (acl-6, Q22949)

Metabolites
CDP-DG(16:0/18:1(9Z)); CDP-DG(18:3(9Z,12Z,15Z)/20:4(5Z,8Z,11Z,14Z)); CL(16:0/18:1(9Z)/18:3(9Z,12Z,15Z)/20:4(5Z,8Z,11Z,14Z)); Coenzyme A; Cytidine monophosphate; Cytidine triphosphate; Dihydroxyacetone phosphate; Glycerol 3-phosphate; Hydrogen Ion; LPA(16:0/0:0); NAD; NADH; Oleoyl-CoA; PA(16:0/18:1(9Z)); PG(16:0/18:1(9Z)); PGP(16:0/18:1(9Z)); Palmityl-CoA; Phosphate; Pyrophosphate; Water